"Central Metabolism" in an organism or community that the file does not name
Subsystem of iPfu, Genome-scale metabolic model of Pyrococcus furiosus Strain DSM 3638 (zhanglab/GEM-iPfu), a genome-scale metabolic model of an organism or community that the file does not name. It holds 23 reactions and 19 genes.

reaction | equation | compartment | EC | gene rule | PMID
diphosphate phosphohydrolase | H2O + Diphosphate ⇌ 2 Phosphate | cytosol | 3.6.1.1 | PF0257 | -
UTP:alpha-D-glucose-1-phosphate uridylyltransferase | UTP + D-Glucose 1-phosphate (G1P) ⇌ Diphosphate + UDPglucose | cytosol | 2.7.7.9, 2.7.7.64 | PF1356 | -
UDP-glucose:NAD+ 6-oxidoreductase | H2O + 2 NAD + UDPglucose ⇌ 2 NADH + 2 Proton (H+) + UDP-D-glucuronate | cytosol | 1.1.1.22 | PF1355 | -
Aldehyde ferredoxin oxidoreductase (AOR) | 2 Proton (H+) + 2 Reduced ferredoxin (2[4Fe-4S]) (Fdred) + Isovalerate ⇌ H2O + 2 Oxidized ferredoxin (2[4Fe-4S]) (Fdox) + Isovaleraldehyde | cytosol | 1.2.7.5 | PF0346 | 25368184
Aldehyde ferredoxin oxidoreductase (AOR) | Acetate + 2 Proton (H+) + 2 Reduced ferredoxin (2[4Fe-4S]) (Fdred) ⇌ H2O + Acetaldehyde + 2 Oxidized ferredoxin (2[4Fe-4S]) (Fdox) | cytosol | 1.2.7.5 | PF0346 | 25368184
Ethanol:NADP+ oxidoreductase | NADPH + Proton (H+) + Acetaldehyde → NADP + Ethanol | cytosol | 1.1.1.2, 1.1.1.71 | PF1960 or PF0074 or PF0608 | 11358525, 16391048, 19115036
Aldehyde ferredoxin oxidoreductase (AOR) | H2O + 2 Oxidized ferredoxin (2[4Fe-4S]) (Fdox) + D-Glyceraldehyde ⇌ 2 Proton (H+) + 2 Reduced ferredoxin (2[4Fe-4S]) (Fdred) + (R)-Glycerate (GlycR) | cytosol | 1.2.7.5 | PF0346 | 1907273, 8444863, 7878465, 11265456
alcohol dehydrogenase (Isoamyl Alcohol) | NADH + Proton (H+) + Isovaleraldehyde → NAD + Isoamyl alcohol | cytosol | 1.1.1.2, 1.1.1.71 | PF1960 or PF0074 or PF0608 | 19115036, 11358525, 16391048
alcohol dehydrogenase (Isoamyl Alcohol) | NADPH + Proton (H+) + Isovaleraldehyde → NADP + Isoamyl alcohol | cytosol | 1.1.1.2, 1.1.1.71 | PF1960 or PF0074 or PF0608 | 19115036, 11358525, 16391048
Glycerol:NAD+ oxidoreductase | NAD + Glycerol ⇌ NADH + Proton (H+) + D-Glyceraldehyde | cytosol | 1.1.1.21, 1.1.1.72 | PF0608 | -
Propan-2-ol:NADP+ oxidoreductase | NADPH + Proton (H+) + Acetone → NADP + 2-Propanol | cytosol | 1.1.1.80 | PF0608 | -
propan-2-ol:NAD+ oxidoreductase | NADH + Proton (H+) + Acetone → NAD + 2-Propanol | cytosol | 1.1.1.- | PF0608 | -
UDP-glucose 4-epimerase | UDPglucose ⇌ UDP galactose | cytosol | 5.1.3.2 | PF1788 or PF0402 | -
Acetyl phosphate phosphohydrolase | H2O + Acetyl phosphate → Phosphate + Acetate | cytosol | 3.6.1.7 | PF0283 | -
UDP-N-acetyl-D-glucosamine 4-epimerase | UDP-N-acetyl-D-glucosamine ⇌ UDP-N-acetyl-D-galactosamine | cytosol | 5.1.3.2, 5.1.3.7 | PF1788 or PF0402 | -
ADP-ribose pyrophosphatase (ADPR-PPase) | H2O + ADP-ribose ⇌ AMP + alpha-D-Ribose 5-phosphate (R5P) | cytosol | 3.6.1.13 | PF1590 | -
1D-myo-inositol 3-phosphate phosphohydrolase | H2O + 1D-myo-Inositol 3-phosphate (L-myo-Inositol 1-phosphate) ⇌ Phosphate + myo-Inositol | cytosol | 3.1.3.25 | PF2014 | -
2-Phosphoglycolate phosphohydrolase | H2O + 2-Phosphoglycolate ⇌ Phosphate + Glycolate | cytosol | 3.1.3.18 | PF1419 | -
D-mannose 6-phosphate 1,6-phosphomutase | D-Mannose 6-phosphate ⇌ D-Mannose 1-phosphate | cytosol | 5.4.2.8 | PF0861 or PF0588 | -
L-Fuculose-1-phosphate lactaldehyde-lyase | L-Fuculose 1-phosphate ⇌ Dihydroxyacetone phosphate (DHAP) + L-Lactaldehyde | cytosol | 4.1.2.17 | PF0108 | -
D-ribulose 5-phosphate,D-glyceraldehyde 3-phosphate pyridoxal 5-phosphate-lyase | L-Glutamine (Gln-L) + Glyceraldehyde 3-phosphate (GAP) + D-Ribulose 5-phosphate (Ru5P) ⇌ 3 H2O + Phosphate + Pyridoxal 5'-phosphate (PLP) + L-Glutamic acid (Glu-L) | cytosol | 4.3.3.6 | PF1529 and PF1528 | -
CTP:riboflavin 5-phosphotransferase | CTP + Riboflavin → FMN + CDP | cytosol | 2.7.1.161 | PF0988 | -
alpha-D-glucose 1,6-phosphomutase | D-Glucose 1-phosphate (G1P) ⇌ D-Glucose 6-phosphate (G6P) | cytosol | 5.4.2.2, 5.4.2.5 | PF0588 | -